2702.174 (emmamglass/bacterialvaginosis_interactions): Nitrogen metabolism
Organism: Gardnerella vaginalis
3 reactions and 5 genes.
The model file names no subsystems; reactions are grouped by the subsystem or pathway that their identifiers have in BiGG, VMH, KEGG or MetaCyc, so a group may be only a fragment of its pathway.
Identifiers like mdv:C5Q96_04625 are KEGG genes, often of other species, which seem to stand in for this genome's matching genes.

- N2 + 8 Reducedferredoxin + 16 H2O + 16 ATP <=> 8 Oxidizedferredoxin + H2 + 16 ADP + 16 Phosphate + 2 NH3 + 6 H+ in the cytosol. reduced ferredoxin:dinitrogen oxidoreductase (ATP-hydrolysing) (EC 1.18.6.1), encoded by mdv:C5Q96_04625.
- Nitrite + 3 NADH + 4 H+ => NH4OH + H2O + 3 NAD in the cytosol. ammonium-hydroxide:NADP+ oxidoreductase (EC 1.7.1.4), encoded by mah:MEALZ_2286.
- Carbamate + ATP <=> ADP + Carbamoylphosphate in the cytosol. ATP:carbamate phosphotransferase (EC 2.7.2.2), encoded by gva:HMPREF0424_0918 or haxi:HAALTHF_04080n or gva:HMPREF0424_0917.